Atrazine degradation in Catenulispora acidiphila (strain DSM 44928 / NRRL B-24433 / NBRC 102108 / JCM 14897)
Subsystem of Path2Models BMID000000141740, a genome-scale metabolic model of Catenulispora acidiphila (strain DSM 44928 / NRRL B-24433 / NBRC 102108 / JCM 14897). It holds 7 reactions and 12 genes.
The model assigns no subsystems; reactions are grouped by the KEGG pathway of their KEGG reaction, so a group may be only a fragment of its pathway. Arrows are two-way because the pipeline did not curate directions.

reaction | equation | compartment | EC | gene rule | PMID
MNXR5297_i: Urea amidohydrolase | 2 H(+) + urea + H2O ⇌ CO(2) + 2 NH4(+) | intracellular | 3.5.1.5 | Caci_6439 or Caci_6440 or Caci_6441 or MetaCyc_GI6Z_6479_MONOMER or MetaCyc_GI6Z_6480_MONOMER or MetaCyc_GI6Z_6481_MONOMER | -
MNXR681_i: urea-1-carboxylate amidohydrolase | 3 H(+) + urea-1-carboxylate + H2O ⇌ 2 CO(2) + 2 NH4(+) | intracellular | 3.5.1.54 | Caci_3729 or MetaCyc_GI6Z_102_MONOMER or MetaCyc_GI6Z_3759_MONOMER | -
MNXR60338_i: 4-(ethylamino)-2-hydroxy-6-(isopropylamino)-1,3,5-triazine ethylaminohydrolase | H2O + 4-amino-6-chloro-1,3,5-triazin-2-ol ⇌ 2 H(+) + ammelide + Cl(-) | intracellular | 3.5.99.3 | Caci_4734 | -
MNXR899_i: Atrazine chlorohydrolase | H2O + atrazine ⇌ H(+) + 4-ethylamino-6-isopropylamino-1,3,5-triazin-2-ol + Cl(-) | intracellular | 3.8.1.8 | MetaCyc_GI6Z_4764_MONOMER | -
MNXR6544_i: 4-(Ethylamino)-2-hydroxy-6-(isopropylamino)-1,3,5-triazine ethylaminohydrolase | H(+) + 4-ethylamino-6-isopropylamino-1,3,5-triazin-2-ol + H2O ⇌ N-isopropylammelide + ethylamine | intracellular | 3.5.99.3 | Caci_4734 or MetaCyc_GI6Z_4764_MONOMER | -
MNXR6545_i: N-Isopropylammelide isopropylaminohydrolase | H(+) + N-isopropylammelide + H2O ⇌ cyanuric acid + isopropylaminium | intracellular | 3.5.99.4 | - | -
MNXR16194_i: Cyanuric acid amidohydrolase | H(+) + biuret + bicarbonate ⇌ cyanuric acid + 2 H2O | intracellular | 3.5.2.15 | Caci_1879 | -

Genes: Caci_6439, Caci_6440, Caci_6441, MetaCyc_GI6Z_6479_MONOMER, MetaCyc_GI6Z_6480_MONOMER, MetaCyc_GI6Z_6481_MONOMER, Caci_3729, MetaCyc_GI6Z_102_MONOMER, MetaCyc_GI6Z_3759_MONOMER, Caci_4734, MetaCyc_GI6Z_4764_MONOMER, Caci_1879